Transport, extracellular in an organism or community that the file does not name (part 2 of 5)
Subsystem of skm_prot (Jeanne-Got/conquests), a genome-scale metabolic model of an organism or community that the file does not name. It holds 697 reactions and 110 genes.
The model file names no subsystems; reactions are grouped by the subsystem or pathway that their identifiers have in BiGG, VMH, KEGG or MetaCyc, so a group may be only a fragment of its pathway.

reaction | equation | compartment | EC | gene rule | PMID
Y+LAT2 Utilized transport | L-asparagine [extracellular space] + sodium(1+) [extracellular space] + L-valine [cytoplasm] -> L-asparagine [cytoplasm] + sodium(1+) [cytoplasm] + L-valine [extracellular space] | several | - | HGNC:11064 | -
Y+LAT2 Utilized transport | L-asparagine [cytoplasm] + L-homoserine [extracellular space] + sodium(1+) [extracellular space] -> L-asparagine [extracellular space] + L-homoserine [cytoplasm] + sodium(1+) [cytoplasm] | several | - | HGNC:11064 | -
Y+LAT2 Utilized transport | L-asparagine [extracellular space] + L-homoserine [cytoplasm] + sodium(1+) [extracellular space] -> L-asparagine [cytoplasm] + L-homoserine [extracellular space] + sodium(1+) [cytoplasm] | several | - | HGNC:11064 | -
Y+LAT2 Utilized transport | L-asparagine [cytoplasm] + L-isoleucine [extracellular space] + sodium(1+) [extracellular space] -> L-asparagine [extracellular space] + L-isoleucine [cytoplasm] + sodium(1+) [cytoplasm] | several | - | HGNC:11064 | -
Y+LAT2 Utilized transport | L-asparagine [extracellular space] + L-isoleucine [cytoplasm] + sodium(1+) [extracellular space] -> L-asparagine [cytoplasm] + L-isoleucine [extracellular space] + sodium(1+) [cytoplasm] | several | - | HGNC:11064 | -
Y+LAT2 Utilized transport | L-isoleucine [extracellular space] + L-methionine [cytoplasm] + sodium(1+) [extracellular space] -> L-isoleucine [cytoplasm] + L-methionine [extracellular space] + sodium(1+) [cytoplasm] | several | - | HGNC:11064 | -
Y+LAT2 Utilized transport | L-isoleucine [cytoplasm] + sodium(1+) [extracellular space] + L-serine [extracellular space] -> L-isoleucine [extracellular space] + sodium(1+) [cytoplasm] + L-serine [cytoplasm] | several | - | HGNC:11064 | -
Y+LAT2 Utilized transport | L-isoleucine [extracellular space] + sodium(1+) [extracellular space] + L-tryptophan [cytoplasm] -> L-isoleucine [cytoplasm] + sodium(1+) [cytoplasm] + L-tryptophan [extracellular space] | several | - | HGNC:11064 | -
Y+LAT2 Utilized transport | L-isoleucine [cytoplasm] + L-methionine [extracellular space] + sodium(1+) [extracellular space] -> L-isoleucine [extracellular space] + L-methionine [cytoplasm] + sodium(1+) [cytoplasm] | several | - | HGNC:11064 | -
Y+LAT2 Utilized transport | L-isoleucine [extracellular space] + sodium(1+) [extracellular space] + L-phenylalanine [cytoplasm] -> L-isoleucine [cytoplasm] + sodium(1+) [cytoplasm] + L-phenylalanine [extracellular space] | several | - | HGNC:11064 | -
Y+LAT2 Utilized transport | L-isoleucine [cytoplasm] + sodium(1+) [extracellular space] + L-tryptophan [extracellular space] -> L-isoleucine [extracellular space] + sodium(1+) [cytoplasm] + L-tryptophan [cytoplasm] | several | - | HGNC:11064 | -
Y+LAT2 Utilized transport | L-isoleucine [extracellular space] + sodium(1+) [extracellular space] + L-tyrosine [cytoplasm] -> L-isoleucine [cytoplasm] + sodium(1+) [cytoplasm] + L-tyrosine [extracellular space] | several | - | HGNC:11064 | -
Y+LAT2 Utilized transport | L-isoleucine [cytoplasm] + sodium(1+) [extracellular space] + L-phenylalanine [extracellular space] -> L-isoleucine [extracellular space] + sodium(1+) [cytoplasm] + L-phenylalanine [cytoplasm] | several | - | HGNC:11064 | -
Y+LAT2 Utilized transport | L-isoleucine [extracellular space] + L-leucine [cytoplasm] + sodium(1+) [extracellular space] -> L-isoleucine [cytoplasm] + L-leucine [extracellular space] + sodium(1+) [cytoplasm] | several | - | HGNC:11064 | -
Y+LAT2 Utilized transport | L-isoleucine [cytoplasm] + sodium(1+) [extracellular space] + L-tyrosine [extracellular space] -> L-isoleucine [extracellular space] + sodium(1+) [cytoplasm] + L-tyrosine [cytoplasm] | several | - | HGNC:11064 | -
Y+LAT2 Utilized transport | L-isoleucine [extracellular space] + sodium(1+) [extracellular space] + L-proline [cytoplasm] -> L-isoleucine [cytoplasm] + sodium(1+) [cytoplasm] + L-proline [extracellular space] | several | - | HGNC:11064 | -
Y+LAT2 Utilized transport | L-isoleucine [cytoplasm] + L-leucine [extracellular space] + sodium(1+) [extracellular space] -> L-isoleucine [extracellular space] + L-leucine [cytoplasm] + sodium(1+) [cytoplasm] | several | - | HGNC:11064 | -
Y+LAT2 Utilized transport | L-isoleucine [extracellular space] + sodium(1+) [extracellular space] + L-valine [cytoplasm] -> L-isoleucine [cytoplasm] + sodium(1+) [cytoplasm] + L-valine [extracellular space] | several | - | HGNC:11064 | -
Y+LAT2 Utilized transport | L-isoleucine [cytoplasm] + sodium(1+) [extracellular space] + L-proline [extracellular space] -> L-isoleucine [extracellular space] + sodium(1+) [cytoplasm] + L-proline [cytoplasm] | several | - | HGNC:11064 | -
Y+LAT2 Utilized transport | L-isoleucine [extracellular space] + sodium(1+) [extracellular space] + L-threonine [cytoplasm] -> L-isoleucine [cytoplasm] + sodium(1+) [cytoplasm] + L-threonine [extracellular space] | several | - | HGNC:11064 | -
Y+LAT2 Utilized transport | L-isoleucine [cytoplasm] + sodium(1+) [extracellular space] + L-valine [extracellular space] -> L-isoleucine [extracellular space] + sodium(1+) [cytoplasm] + L-valine [cytoplasm] | several | - | HGNC:11064 | -
Y+LAT2 Utilized transport | L-homoserine [cytoplasm] + L-isoleucine [extracellular space] + sodium(1+) [extracellular space] -> L-homoserine [extracellular space] + L-isoleucine [cytoplasm] + sodium(1+) [cytoplasm] | several | - | HGNC:11064 | -
L-homoserine via sodium symport | L-homoserine [extracellular space] + sodium(1+) [extracellular space] -> L-homoserine [cytoplasm] + sodium(1+) [cytoplasm] | several | - | HGNC:11057 or HGNC:11060 or HGNC:11061 | -
Y+LAT2 Utilized transport | glycine [extracellular space] + L-homoserine [cytoplasm] + sodium(1+) [extracellular space] -> glycine [cytoplasm] + L-homoserine [extracellular space] + sodium(1+) [cytoplasm] | several | - | HGNC:11064 | -
Y+LAT2 Utilized transport | glycine [cytoplasm] + sodium(1+) [extracellular space] + L-valine [extracellular space] -> glycine [extracellular space] + sodium(1+) [cytoplasm] + L-valine [cytoplasm] | several | - | HGNC:11064 | -
Y+LAT2 Utilized transport | glycine [extracellular space] + sodium(1+) [extracellular space] + L-proline [cytoplasm] -> glycine [cytoplasm] + sodium(1+) [cytoplasm] + L-proline [extracellular space] | several | - | HGNC:11064 | -
Y+LAT2 Utilized transport | glycine [cytoplasm] + sodium(1+) [extracellular space] + L-threonine [extracellular space] -> glycine [extracellular space] + sodium(1+) [cytoplasm] + L-threonine [cytoplasm] | several | - | HGNC:11064 | -
Y+LAT2 Utilized transport | glycine [extracellular space] + sodium(1+) [extracellular space] + L-valine [cytoplasm] -> glycine [cytoplasm] + sodium(1+) [cytoplasm] + L-valine [extracellular space] | several | - | HGNC:11064 | -
Y+LAT2 Utilized transport | glycine [cytoplasm] + L-homoserine [extracellular space] + sodium(1+) [extracellular space] -> glycine [extracellular space] + L-homoserine [cytoplasm] + sodium(1+) [cytoplasm] | several | - | HGNC:11064 | -
Y+LAT2 Utilized transport | glycine [extracellular space] + sodium(1+) [extracellular space] + L-threonine [cytoplasm] -> glycine [cytoplasm] + sodium(1+) [cytoplasm] + L-threonine [extracellular space] | several | - | HGNC:11064 | -
fatty acid electroneutral transport | sodium(1+) [cytoplasm] + oleate [cytoplasm] <-> sodium(1+) [extracellular space] + oleate [extracellular space] | several | - | HGNC:10995 | -
D-aspartate transport via Na, H symport and K antiport | D-aspartate(1-) [extracellular space] + H+ [extracellular space] + potassium(1+) [cytoplasm] + 3 sodium(1+) [extracellular space] -> D-aspartate(1-) [cytoplasm] + H+ [cytoplasm] + potassium(1+) [extracellular space] + 3 sodium(1+) [cytoplasm] | several | - | HGNC:10939 or HGNC:10940 or HGNC:10941 or HGNC:10944 or HGNC:10945 | -
D-aspartate transport, extracellular | D-aspartate(1-) [cytoplasm] <-> D-aspartate(1-) [extracellular space] | several | - | - | -
Na+/K+ exchanging ATPase | ATP(4-) [cytoplasm] + H2O [cytoplasm] + potassium(1+) [extracellular space] + sodium(1+) [cytoplasm] -> ADP(3-) [cytoplasm] + H+ [cytoplasm] + potassium(1+) [cytoplasm] + sodium(1+) [extracellular space] + phosphate [cytoplasm] | several | 3.6.3.9 | (HGNC:14073 and HGNC:804) or (HGNC:14073 and HGNC:808) or (HGNC:799 and HGNC:804) or (HGNC:799 and HGNC:805) or (HGNC:799 and HGNC:806) or (HGNC:799 and HGNC:808) or (HGNC:800 and HGNC:804) or (HGNC:800 and HGNC:805) or (HGNC:800 and HGNC:808) or (HGNC:801 and HGNC:804) or (HGNC:801 and HGNC:805) | -
L-aspartate transport via Na, H symport and K antiport | L-aspartate(1-) [extracellular space] + H+ [extracellular space] + potassium(1+) [cytoplasm] + 3 sodium(1+) [extracellular space] -> L-aspartate(1-) [cytoplasm] + H+ [cytoplasm] + potassium(1+) [extracellular space] + 3 sodium(1+) [cytoplasm] | several | - | HGNC:10939 or HGNC:10940 or HGNC:10941 or HGNC:10944 or HGNC:10945 | -
diffusion of aspartate into blood | L-aspartate(1-) [cytoplasm] -> L-aspartate(1-) [extracellular space] | several | - | - | -
Na+/Ca2+-K+ exchange | calcium(2+) [extracellular space] + potassium(1+) [extracellular space] + 4 sodium(1+) [cytoplasm] <-> calcium(2+) [cytoplasm] + potassium(1+) [cytoplasm] + 4 sodium(1+) [extracellular space] | several | - | HGNC:10975 or HGNC:10976 or HGNC:10977 or HGNC:10978 | -
Glutamate transport via Na, H symport and K antiport | L-glutamate(1-) [extracellular space] + H+ [extracellular space] + potassium(1+) [cytoplasm] + 3 sodium(1+) [extracellular space] -> L-glutamate(1-) [cytoplasm] + H+ [cytoplasm] + potassium(1+) [extracellular space] + 3 sodium(1+) [cytoplasm] | several | - | HGNC:10939 or HGNC:10940 or HGNC:10941 or HGNC:10944 or HGNC:10945 | -
Na+-K+-Cl- cotransport | 2 chloride [extracellular space] + potassium(1+) [extracellular space] + sodium(1+) [extracellular space] <-> 2 chloride [cytoplasm] + potassium(1+) [cytoplasm] + sodium(1+) [cytoplasm] | several | - | HGNC:10910 or HGNC:10911 | -
bicarbonate transport (HCl/NaHCO3 exchange) | chloride [cytoplasm] + H+ [cytoplasm] + hydrogencarbonate [extracellular space] + sodium(1+) [extracellular space] <-> chloride [extracellular space] + H+ [extracellular space] + hydrogencarbonate [cytoplasm] + sodium(1+) [cytoplasm] | several | - | HGNC:11034 or HGNC:13811 | -
chloride transport via oxalate countertransport (2:1) | 2 chloride [extracellular space] + oxalate(2-) [cytoplasm] -> 2 chloride [cytoplasm] + oxalate(2-) [extracellular space] | several | - | HGNC:14472 | -
Na+-K+-Cl- cotransport (NH4+) | 2 chloride [extracellular space] + sodium(1+) [extracellular space] + ammonium [extracellular space] <-> 2 chloride [cytoplasm] + sodium(1+) [cytoplasm] + ammonium [cytoplasm] | several | - | HGNC:10910 or HGNC:10911 | -
fatty acid electroneutral transport | sodium(1+) [cytoplasm] + stearate [cytoplasm] <-> sodium(1+) [extracellular space] + stearate [extracellular space] | several | - | HGNC:10995 | -
L-carnitine inward transport by Na+ symport | (R)-carnitine [extracellular space] + sodium(1+) [extracellular space] -> (R)-carnitine [cytoplasm] + sodium(1+) [cytoplasm] | several | - | HGNC:10969 | -
fatty acid electroneutral transport | lignocerate [cytoplasm] + sodium(1+) [cytoplasm] <-> lignocerate [extracellular space] + sodium(1+) [extracellular space] | several | - | HGNC:10996 or HGNC:10999 | -
lignocerate transport by FATP | ATP(4-) [cytoplasm] + coenzyme A(4-) [cytoplasm] + lignocerate [extracellular space] -> AMP(2-) [cytoplasm] + diphosphate(3-) [cytoplasm] + tetracosanoyl-CoA(4-) [cytoplasm] | several | - | HGNC:10995 or HGNC:10996 | -
inositol transport via sodium symport | myo-inositol [extracellular space] + sodium(1+) [extracellular space] <-> myo-inositol [cytoplasm] + sodium(1+) [cytoplasm] | several | - | HGNC:11038 | -
inositol transport in via proton symport | H+ [extracellular space] + myo-inositol [extracellular space] <-> H+ [cytoplasm] + myo-inositol [cytoplasm] | several | - | HGNC:15956 | -
inositol transport via sodium symport | myo-inositol [extracellular space] + 2 sodium(1+) [extracellular space] <-> myo-inositol [cytoplasm] + 2 sodium(1+) [cytoplasm] | several | - | HGNC:23091 | -
D-mannose transport via sodium cotransport | D-mannose [extracellular space] + sodium(1+) [extracellular space] <-> D-mannose [cytoplasm] + sodium(1+) [cytoplasm] | several | - | HGNC:22146 or HGNC:23155 | -
mannose transport (uniport) | D-mannose [extracellular space] <-> D-mannose [cytoplasm] | several | - | HGNC:11005 or HGNC:11006 or HGNC:11007 | -
Norepinephrine reversible transport in via sodium symport (1:2) | 2 sodium(1+) [extracellular space] + noradrenaline [extracellular space] <-> 2 sodium(1+) [cytoplasm] + noradrenaline [cytoplasm] | several | - | HGNC:11048 or HGNC:11049 | -
succinate transport via sodium symport | 2 sodium(1+) [extracellular space] + succinate(2-) [extracellular space] <-> 2 sodium(1+) [cytoplasm] + succinate(2-) [cytoplasm] | several | - | HGNC:10917 | -
Active transport | sodium(1+) [extracellular space] + pantothenic acid [extracellular space] <-> sodium(1+) [cytoplasm] + pantothenic acid [cytoplasm] | several | - | - | -
phosphate transport in/out via Na+ symporter | 1.5 sodium(1+) [extracellular space] + phosphate [extracellular space] <-> 1.5 sodium(1+) [cytoplasm] + phosphate [cytoplasm] | several | - | HGNC:10946 or HGNC:10947 | -
Transport of 5-oxoprolinate | 5-oxoprolinate [extracellular space] + 2 sodium(1+) [extracellular space] <-> 5-oxoprolinate [cytoplasm] + 2 sodium(1+) [cytoplasm] | several | - | - | -
Norepinephrine uniport | noradrenaline [extracellular space] <-> noradrenaline [cytoplasm] | several | - | HGNC:10967 or HGNC:10966 or HGNC:10966 or HGNC:10963 | -
L-phenylalanine transport in via sodium symport | sodium(1+) [extracellular space] + L-phenylalanine [extracellular space] -> sodium(1+) [cytoplasm] + L-phenylalanine [cytoplasm] | several | - | HGNC:11047 or HGNC:11057 or HGNC:11060 or HGNC:11061 or HGNC:13447 or HGNC:13448 or (HGNC:13557 and HGNC:27960) or HGNC:14679 or (HGNC:27960 and HGNC:29437) | -
L-phenylalanine transport via diffusion (extracellular to cytosol) | L-phenylalanine [extracellular space] <-> L-phenylalanine [cytoplasm] | several | - | HGNC:17027 or HGNC:23087 or HGNC:9225 | -
Y+LAT2 Utilized transport | sodium(1+) [extracellular space] + L-phenylalanine [cytoplasm] + L-serine [extracellular space] -> sodium(1+) [cytoplasm] + L-phenylalanine [extracellular space] + L-serine [cytoplasm] | several | - | HGNC:11064 | -
Y+LAT2 Utilized transport | sodium(1+) [extracellular space] + L-phenylalanine [extracellular space] + L-serine [cytoplasm] -> sodium(1+) [cytoplasm] + L-phenylalanine [cytoplasm] + L-serine [extracellular space] | several | - | HGNC:11064 | -
Y+LAT2 Utilized transport | L-methionine [extracellular space] + sodium(1+) [extracellular space] + L-phenylalanine [cytoplasm] -> L-methionine [cytoplasm] + sodium(1+) [cytoplasm] + L-phenylalanine [extracellular space] | several | - | HGNC:11064 | -
Y+LAT2 Utilized transport | L-methionine [cytoplasm] + sodium(1+) [extracellular space] + L-serine [extracellular space] -> L-methionine [extracellular space] + sodium(1+) [cytoplasm] + L-serine [cytoplasm] | several | - | HGNC:11064 | -
Y+LAT2 Utilized transport | L-methionine [extracellular space] + sodium(1+) [extracellular space] + L-serine [cytoplasm] -> L-methionine [cytoplasm] + sodium(1+) [cytoplasm] + L-serine [extracellular space] | several | - | HGNC:11064 | -
Y+LAT2 Utilized transport | L-methionine [cytoplasm] + sodium(1+) [extracellular space] + L-tryptophan [extracellular space] -> L-methionine [extracellular space] + sodium(1+) [cytoplasm] + L-tryptophan [cytoplasm] | several | - | HGNC:11064 | -
Y+LAT2 Utilized transport | L-methionine [extracellular space] + sodium(1+) [extracellular space] + L-tryptophan [cytoplasm] -> L-methionine [cytoplasm] + sodium(1+) [cytoplasm] + L-tryptophan [extracellular space] | several | - | HGNC:11064 | -
Y+LAT2 Utilized transport | L-methionine [cytoplasm] + sodium(1+) [extracellular space] + L-phenylalanine [extracellular space] -> L-methionine [extracellular space] + sodium(1+) [cytoplasm] + L-phenylalanine [cytoplasm] | several | - | HGNC:11064 | -
Y+LAT2 Utilized transport | L-methionine [extracellular space] + sodium(1+) [extracellular space] + L-tyrosine [cytoplasm] -> L-methionine [cytoplasm] + sodium(1+) [cytoplasm] + L-tyrosine [extracellular space] | several | - | HGNC:11064 | -
Y+LAT2 Utilized transport | L-methionine [cytoplasm] + sodium(1+) [extracellular space] + L-tyrosine [extracellular space] -> L-methionine [extracellular space] + sodium(1+) [cytoplasm] + L-tyrosine [cytoplasm] | several | - | HGNC:11064 | -
Y+LAT2 Utilized transport | L-leucine [cytoplasm] + L-methionine [extracellular space] + sodium(1+) [extracellular space] -> L-leucine [extracellular space] + L-methionine [cytoplasm] + sodium(1+) [cytoplasm] | several | - | HGNC:11064 | -
Y+LAT2 Utilized transport | L-leucine [extracellular space] + sodium(1+) [extracellular space] + L-serine [cytoplasm] -> L-leucine [cytoplasm] + sodium(1+) [cytoplasm] + L-serine [extracellular space] | several | - | HGNC:11064 | -
Y+LAT2 Utilized transport | L-leucine [cytoplasm] + sodium(1+) [extracellular space] + L-serine [extracellular space] -> L-leucine [extracellular space] + sodium(1+) [cytoplasm] + L-serine [cytoplasm] | several | - | HGNC:11064 | -
Y+LAT2 Utilized transport | L-leucine [extracellular space] + L-methionine [cytoplasm] + sodium(1+) [extracellular space] -> L-leucine [cytoplasm] + L-methionine [extracellular space] + sodium(1+) [cytoplasm] | several | - | HGNC:11064 | -
Y+LAT2 Utilized transport | L-leucine [cytoplasm] + sodium(1+) [extracellular space] + L-tryptophan [extracellular space] -> L-leucine [extracellular space] + sodium(1+) [cytoplasm] + L-tryptophan [cytoplasm] | several | - | HGNC:11064 | -
Y+LAT2 Utilized transport | L-leucine [extracellular space] + sodium(1+) [extracellular space] + L-tryptophan [cytoplasm] -> L-leucine [cytoplasm] + sodium(1+) [cytoplasm] + L-tryptophan [extracellular space] | several | - | HGNC:11064 | -
Y+LAT2 Utilized transport | L-leucine [cytoplasm] + sodium(1+) [extracellular space] + L-phenylalanine [extracellular space] -> L-leucine [extracellular space] + sodium(1+) [cytoplasm] + L-phenylalanine [cytoplasm] | several | - | HGNC:11064 | -
Y+LAT2 Utilized transport | L-leucine [extracellular space] + sodium(1+) [extracellular space] + L-phenylalanine [cytoplasm] -> L-leucine [cytoplasm] + sodium(1+) [cytoplasm] + L-phenylalanine [extracellular space] | several | - | HGNC:11064 | -
Y+LAT2 Utilized transport | L-leucine [cytoplasm] + sodium(1+) [extracellular space] + L-tyrosine [extracellular space] -> L-leucine [extracellular space] + sodium(1+) [cytoplasm] + L-tyrosine [cytoplasm] | several | - | HGNC:11064 | -
Y+LAT2 Utilized transport | L-leucine [extracellular space] + sodium(1+) [extracellular space] + L-tyrosine [cytoplasm] -> L-leucine [cytoplasm] + sodium(1+) [cytoplasm] + L-tyrosine [extracellular space] | several | - | HGNC:11064 | -
Y+LAT2 Utilized transport | L-leucine [cytoplasm] + sodium(1+) [extracellular space] + L-proline [extracellular space] -> L-leucine [extracellular space] + sodium(1+) [cytoplasm] + L-proline [cytoplasm] | several | - | HGNC:11064 | -
Y+LAT2 Utilized transport | L-leucine [extracellular space] + sodium(1+) [extracellular space] + L-proline [cytoplasm] -> L-leucine [cytoplasm] + sodium(1+) [cytoplasm] + L-proline [extracellular space] | several | - | HGNC:11064 | -
Y+LAT2 Utilized transport | L-leucine [cytoplasm] + sodium(1+) [extracellular space] + L-valine [extracellular space] -> L-leucine [extracellular space] + sodium(1+) [cytoplasm] + L-valine [cytoplasm] | several | - | HGNC:11064 | -
Y+LAT2 Utilized transport | L-leucine [extracellular space] + sodium(1+) [extracellular space] + L-valine [cytoplasm] -> L-leucine [cytoplasm] + sodium(1+) [cytoplasm] + L-valine [extracellular space] | several | - | HGNC:11064 | -
Y+LAT2 Utilized transport | L-leucine [cytoplasm] + sodium(1+) [extracellular space] + L-threonine [extracellular space] -> L-leucine [extracellular space] + sodium(1+) [cytoplasm] + L-threonine [cytoplasm] | several | - | HGNC:11064 | -
Y+LAT2 Utilized transport | L-leucine [extracellular space] + sodium(1+) [extracellular space] + L-threonine [cytoplasm] -> L-leucine [cytoplasm] + sodium(1+) [cytoplasm] + L-threonine [extracellular space] | several | - | HGNC:11064 | -
Y+LAT2 Utilized transport | L-homoserine [extracellular space] + L-leucine [cytoplasm] + sodium(1+) [extracellular space] -> L-homoserine [cytoplasm] + L-leucine [extracellular space] + sodium(1+) [cytoplasm] | several | - | HGNC:11064 | -
Y+LAT2 Utilized transport | L-homoserine [cytoplasm] + sodium(1+) [extracellular space] + L-serine [extracellular space] -> L-homoserine [extracellular space] + sodium(1+) [cytoplasm] + L-serine [cytoplasm] | several | - | HGNC:11064 | -
Y+LAT2 Utilized transport | L-homoserine [extracellular space] + sodium(1+) [extracellular space] + L-serine [cytoplasm] -> L-homoserine [cytoplasm] + sodium(1+) [cytoplasm] + L-serine [extracellular space] | several | - | HGNC:11064 | -
Y+LAT2 Utilized transport | L-homoserine [cytoplasm] + L-methionine [extracellular space] + sodium(1+) [extracellular space] -> L-homoserine [extracellular space] + L-methionine [cytoplasm] + sodium(1+) [cytoplasm] | several | - | HGNC:11064 | -
Y+LAT2 Utilized transport | L-homoserine [extracellular space] + L-methionine [cytoplasm] + sodium(1+) [extracellular space] -> L-homoserine [cytoplasm] + L-methionine [extracellular space] + sodium(1+) [cytoplasm] | several | - | HGNC:11064 | -
Y+LAT2 Utilized transport | L-homoserine [cytoplasm] + sodium(1+) [extracellular space] + L-tryptophan [extracellular space] -> L-homoserine [extracellular space] + sodium(1+) [cytoplasm] + L-tryptophan [cytoplasm] | several | - | HGNC:11064 | -
Y+LAT2 Utilized transport | L-homoserine [extracellular space] + sodium(1+) [extracellular space] + L-tryptophan [cytoplasm] -> L-homoserine [cytoplasm] + sodium(1+) [cytoplasm] + L-tryptophan [extracellular space] | several | - | HGNC:11064 | -
Y+LAT2 Utilized transport | L-homoserine [cytoplasm] + sodium(1+) [extracellular space] + L-phenylalanine [extracellular space] -> L-homoserine [extracellular space] + sodium(1+) [cytoplasm] + L-phenylalanine [cytoplasm] | several | - | HGNC:11064 | -
Y+LAT2 Utilized transport | L-homoserine [extracellular space] + sodium(1+) [extracellular space] + L-phenylalanine [cytoplasm] -> L-homoserine [cytoplasm] + sodium(1+) [cytoplasm] + L-phenylalanine [extracellular space] | several | - | HGNC:11064 | -
Y+LAT2 Utilized transport | L-homoserine [cytoplasm] + sodium(1+) [extracellular space] + L-tyrosine [extracellular space] -> L-homoserine [extracellular space] + sodium(1+) [cytoplasm] + L-tyrosine [cytoplasm] | several | - | HGNC:11064 | -
Y+LAT2 Utilized transport | L-homoserine [extracellular space] + sodium(1+) [extracellular space] + L-tyrosine [cytoplasm] -> L-homoserine [cytoplasm] + sodium(1+) [cytoplasm] + L-tyrosine [extracellular space] | several | - | HGNC:11064 | -
Y+LAT2 Utilized transport | L-homoserine [cytoplasm] + L-leucine [extracellular space] + sodium(1+) [extracellular space] -> L-homoserine [extracellular space] + L-leucine [cytoplasm] + sodium(1+) [cytoplasm] | several | - | HGNC:11064 | -
Y+LAT2 Utilized transport | L-homoserine [extracellular space] + sodium(1+) [extracellular space] + L-proline [cytoplasm] -> L-homoserine [cytoplasm] + sodium(1+) [cytoplasm] + L-proline [extracellular space] | several | - | HGNC:11064 | -
Y+LAT2 Utilized transport | L-homoserine [cytoplasm] + sodium(1+) [extracellular space] + L-proline [extracellular space] -> L-homoserine [extracellular space] + sodium(1+) [cytoplasm] + L-proline [cytoplasm] | several | - | HGNC:11064 | -
Y+LAT2 Utilized transport | L-homoserine [extracellular space] + sodium(1+) [extracellular space] + L-valine [cytoplasm] -> L-homoserine [cytoplasm] + sodium(1+) [cytoplasm] + L-valine [extracellular space] | several | - | HGNC:11064 | -
Y+LAT2 Utilized transport | L-homoserine [cytoplasm] + sodium(1+) [extracellular space] + L-valine [extracellular space] -> L-homoserine [extracellular space] + sodium(1+) [cytoplasm] + L-valine [cytoplasm] | several | - | HGNC:11064 | -
Y+LAT2 Utilized transport | L-homoserine [extracellular space] + sodium(1+) [extracellular space] + L-threonine [cytoplasm] -> L-homoserine [cytoplasm] + sodium(1+) [cytoplasm] + L-threonine [extracellular space] | several | - | HGNC:11064 | -
Y+LAT2 Utilized transport | L-homoserine [cytoplasm] + sodium(1+) [extracellular space] + L-threonine [extracellular space] -> L-homoserine [extracellular space] + sodium(1+) [cytoplasm] + L-threonine [cytoplasm] | several | - | HGNC:11064 | -
Y+LAT2 Utilized transport | L-homoserine [extracellular space] + L-isoleucine [cytoplasm] + sodium(1+) [extracellular space] -> L-homoserine [cytoplasm] + L-isoleucine [extracellular space] + sodium(1+) [cytoplasm] | several | - | HGNC:11064 | -
Y+LAT2 Utilized transport | L-isoleucine [extracellular space] + L-lysinium(1+) [cytoplasm] + sodium(1+) [extracellular space] -> L-isoleucine [cytoplasm] + L-lysinium(1+) [extracellular space] + sodium(1+) [cytoplasm] | several | - | HGNC:11064 | -
Y+LAT2 Utilized transport | L-isoleucine [cytoplasm] + sodium(1+) [extracellular space] + L-threonine [extracellular space] -> L-isoleucine [extracellular space] + sodium(1+) [cytoplasm] + L-threonine [cytoplasm] | several | - | HGNC:11064 | -
Y+LAT2 Utilized transport | L-argininium(1+) [cytoplasm] + L-isoleucine [extracellular space] + sodium(1+) [extracellular space] -> L-argininium(1+) [extracellular space] + L-isoleucine [cytoplasm] + sodium(1+) [cytoplasm] | several | - | HGNC:11064 | -
Y+LAT2 Utilized transport | L-isoleucine [extracellular space] + sodium(1+) [extracellular space] + ornithine [cytoplasm] -> L-isoleucine [cytoplasm] + sodium(1+) [cytoplasm] + ornithine [extracellular space] | several | - | HGNC:11064 | -
Y+LAT2 Utilized transport | L-histidine [cytoplasm] + ornithine [extracellular space] <-> L-histidine [extracellular space] + ornithine [cytoplasm] | several | - | HGNC:11064 | -
L-histidine transport via diffusion (extracellular to cytosol) | L-histidine [extracellular space] -> L-histidine [cytoplasm] | several | - | HGNC:14679 | -
Y+LAT2 Utilized transport | L-citrulline [cytoplasm] + L-histidine [extracellular space] <-> L-citrulline [extracellular space] + L-histidine [cytoplasm] | several | - | HGNC:11064 | -
Y+LAT2 Utilized transport | L-citrulline [cytoplasm] + L-lysinium(1+) [extracellular space] <-> L-citrulline [extracellular space] + L-lysinium(1+) [cytoplasm] | several | - | HGNC:11064 | -
Y+LAT2 Utilized transport | glycine [extracellular space] + L-lysinium(1+) [cytoplasm] + sodium(1+) [extracellular space] -> glycine [cytoplasm] + L-lysinium(1+) [extracellular space] + sodium(1+) [cytoplasm] | several | - | HGNC:11064 | -
Y+LAT2 Utilized transport | L-alanine [extracellular space] + L-lysinium(1+) [cytoplasm] + sodium(1+) [extracellular space] -> L-alanine [cytoplasm] + L-lysinium(1+) [extracellular space] + sodium(1+) [cytoplasm] | several | - | HGNC:11064 | -
Y+LAT2 Utilized transport | L-glutamine [extracellular space] + L-lysinium(1+) [cytoplasm] + sodium(1+) [extracellular space] -> L-glutamine [cytoplasm] + L-lysinium(1+) [extracellular space] + sodium(1+) [cytoplasm] | several | - | HGNC:11064 | -
Y+LAT2 Utilized transport | L-lysinium(1+) [cytoplasm] + L-methionine [extracellular space] + sodium(1+) [extracellular space] -> L-lysinium(1+) [extracellular space] + L-methionine [cytoplasm] + sodium(1+) [cytoplasm] | several | - | HGNC:11064 | -
Y+LAT2 Utilized transport | L-methionine [cytoplasm] + sodium(1+) [extracellular space] + L-proline [extracellular space] -> L-methionine [extracellular space] + sodium(1+) [cytoplasm] + L-proline [cytoplasm] | several | - | HGNC:11064 | -
Y+LAT2 Utilized transport | L-methionine [extracellular space] + sodium(1+) [extracellular space] + L-proline [cytoplasm] -> L-methionine [cytoplasm] + sodium(1+) [cytoplasm] + L-proline [extracellular space] | several | - | HGNC:11064 | -
Y+LAT2 Utilized transport | L-methionine [cytoplasm] + sodium(1+) [extracellular space] + L-valine [extracellular space] -> L-methionine [extracellular space] + sodium(1+) [cytoplasm] + L-valine [cytoplasm] | several | - | HGNC:11064 | -
Y+LAT2 Utilized transport | L-methionine [extracellular space] + sodium(1+) [extracellular space] + L-valine [cytoplasm] -> L-methionine [cytoplasm] + sodium(1+) [cytoplasm] + L-valine [extracellular space] | several | - | HGNC:11064 | -
Y+LAT2 Utilized transport | L-methionine [cytoplasm] + sodium(1+) [extracellular space] + L-threonine [extracellular space] -> L-methionine [extracellular space] + sodium(1+) [cytoplasm] + L-threonine [cytoplasm] | several | - | HGNC:11064 | -
Y+LAT2 Utilized transport | L-methionine [extracellular space] + sodium(1+) [extracellular space] + L-threonine [cytoplasm] -> L-methionine [cytoplasm] + sodium(1+) [cytoplasm] + L-threonine [extracellular space] | several | - | HGNC:11064 | -
L-threonine  via sodium symport | sodium(1+) [extracellular space] + L-threonine [extracellular space] -> sodium(1+) [cytoplasm] + L-threonine [cytoplasm] | several | - | HGNC:11047 or HGNC:13447 or HGNC:13448 or (HGNC:13557 and HGNC:27960) or (HGNC:27960 and HGNC:29437) | -
Y+LAT2 Utilized transport | sodium(1+) [extracellular space] + L-threonine [cytoplasm] + L-tryptophan [extracellular space] -> sodium(1+) [cytoplasm] + L-threonine [extracellular space] + L-tryptophan [cytoplasm] | several | - | HGNC:11064 | -
Y+LAT2 Utilized transport | sodium(1+) [extracellular space] + L-threonine [extracellular space] + L-tryptophan [cytoplasm] -> sodium(1+) [cytoplasm] + L-threonine [cytoplasm] + L-tryptophan [extracellular space] | several | - | HGNC:11064 | -
Y+LAT2 Utilized transport | sodium(1+) [extracellular space] + L-phenylalanine [extracellular space] + L-threonine [cytoplasm] -> sodium(1+) [cytoplasm] + L-phenylalanine [cytoplasm] + L-threonine [extracellular space] | several | - | HGNC:11064 | -
Y+LAT2 Utilized transport | sodium(1+) [extracellular space] + L-phenylalanine [cytoplasm] + L-tryptophan [extracellular space] -> sodium(1+) [cytoplasm] + L-phenylalanine [extracellular space] + L-tryptophan [cytoplasm] | several | - | HGNC:11064 | -
Y+LAT2 Utilized transport | sodium(1+) [extracellular space] + L-phenylalanine [extracellular space] + L-tryptophan [cytoplasm] -> sodium(1+) [cytoplasm] + L-phenylalanine [cytoplasm] + L-tryptophan [extracellular space] | several | - | HGNC:11064 | -
Y+LAT2 Utilized transport | sodium(1+) [extracellular space] + L-phenylalanine [cytoplasm] + L-tyrosine [extracellular space] -> sodium(1+) [cytoplasm] + L-phenylalanine [extracellular space] + L-tyrosine [cytoplasm] | several | - | HGNC:11064 | -
Y+LAT2 Utilized transport | sodium(1+) [extracellular space] + L-phenylalanine [extracellular space] + L-tyrosine [cytoplasm] -> sodium(1+) [cytoplasm] + L-phenylalanine [cytoplasm] + L-tyrosine [extracellular space] | several | - | HGNC:11064 | -
Y+LAT2 Utilized transport | sodium(1+) [extracellular space] + L-phenylalanine [cytoplasm] + L-proline [extracellular space] -> sodium(1+) [cytoplasm] + L-phenylalanine [extracellular space] + L-proline [cytoplasm] | several | - | HGNC:11064 | -
Y+LAT2 Utilized transport | sodium(1+) [extracellular space] + L-phenylalanine [extracellular space] + L-proline [cytoplasm] -> sodium(1+) [cytoplasm] + L-phenylalanine [cytoplasm] + L-proline [extracellular space] | several | - | HGNC:11064 | -
Y+LAT2 Utilized transport | sodium(1+) [extracellular space] + L-phenylalanine [cytoplasm] + L-valine [extracellular space] -> sodium(1+) [cytoplasm] + L-phenylalanine [extracellular space] + L-valine [cytoplasm] | several | - | HGNC:11064 | -
Y+LAT2 Utilized transport | sodium(1+) [extracellular space] + L-phenylalanine [extracellular space] + L-valine [cytoplasm] -> sodium(1+) [cytoplasm] + L-phenylalanine [cytoplasm] + L-valine [extracellular space] | several | - | HGNC:11064 | -
Y+LAT2 Utilized transport | sodium(1+) [extracellular space] + L-phenylalanine [cytoplasm] + L-threonine [extracellular space] -> sodium(1+) [cytoplasm] + L-phenylalanine [extracellular space] + L-threonine [cytoplasm] | several | - | HGNC:11064 | -
Y+LAT2 Utilized transport | L-lysinium(1+) [cytoplasm] + sodium(1+) [extracellular space] + L-phenylalanine [extracellular space] -> L-lysinium(1+) [extracellular space] + sodium(1+) [cytoplasm] + L-phenylalanine [cytoplasm] | several | - | HGNC:11064 | -
Y+LAT2 Utilized transport | L-argininium(1+) [cytoplasm] + sodium(1+) [extracellular space] + L-phenylalanine [extracellular space] -> L-argininium(1+) [extracellular space] + sodium(1+) [cytoplasm] + L-phenylalanine [cytoplasm] | several | - | HGNC:11064 | -